AGORA2 Enterococcus faecalis TX1337RF: Squalene and cholesterol synthesis
Organism: Enterococcus faecalis TX1337RF
5 reactions and 5 genes.

- CoA + H+ + Hydroxymethylglutaryl-CoA <-> Acetoacetyl-CoA + Acetyl-CoA + H2O in the cytosol. Hydroxymethylglutaryl CoA synthase (EC 2.3.3.10), encoded by HMPREF1345_RS11725.
- ATP + (R)-mevalonate -> (R)-5-phosphonatomevalonate(3-) + ADP + H+ in the cytosol. Mevalonate Kinase (ATP) Cytosol, encoded by HMPREF1345_RS05255.
- (R)-5-phosphonatomevalonate(3-) + ATP -> (R)-5-Diphosphomevalonate + ADP in the cytosol. Phosphomevalonate Kinase, Cytosol, encoded by HMPREF1345_RS05265.
- (R)-5-Diphosphomevalonate + ATP -> ADP + CO2 + Isopentenyl diphosphate + phosphate in the cytosol. Diphosphomevalonate Decarboxylase, Cytosol, encoded by HMPREF1345_RS05260.
- Isopentenyl diphosphate <-> Dimethylallyl diphosphate in the cytosol. Isopentenyl-Diphosphate D-Isomerase (EC 5.3.3.2), encoded by HMPREF1345_RS05270.

Genes: HMPREF1345_RS05260, HMPREF1345_RS11725, HMPREF1345_RS05270, HMPREF1345_RS05255, HMPREF1345_RS05265